712124.0 (lanl/friendlyNets): Terpenoid backbone biosynthesis
Organism: Actinomyces sp. oral taxon 448
17 reactions and 10 genes.
The model file names no subsystems; reactions are grouped by the subsystem or pathway that their identifiers have in BiGG, VMH, KEGG or MetaCyc, so a group may be only a fragment of its pathway.

- 2-C-methyl-D-erythritol4-phosphate + NADP <=> 1-deoxy-D-xylulose5-phosphate + NADPH + H+ in the cytosol. 1-Deoxy-D-xylulose-5-phosphate isomeroreductase (EC 1.1.1.267), encoded by EGQ74004.1.
- CTP + 2-C-methyl-D-erythritol4-phosphate => PPi + 4--cytidine5-diphospho-2-C-methyl-D-erythritol in the cytosol. CTP: 2-C-Methyl-D-erythritol 4-phosphate cytidylyltransferase (EC 2.7.7.60), encoded by EGQ76093.1.
- 4--cytidine5-diphospho-2-C-methyl-D-erythritol + ATP => ADP + H+ + 2-phospho-4--cytidine5-diphospho-2-C-methyl-D-erythritol in the cytosol. ATP:4-(Cytidine 5'-diphospho)-2-C-methyl-D-erythritol 2-phosphotransferase (EC 2.7.1.148), encoded by EGQ72749.1.
- 2-phospho-4--cytidine5-diphospho-2-C-methyl-D-erythritol <=> 2-C-methyl-D-erythritol2-4-cyclodiphosphate + CMP in the cytosol. 2-Phospho-4-(cytidine 5'-diphospho)-2-C-methyl-D-erythritol CMP-lyase (cyclizing) (EC 4.6.1.12), encoded by EGQ75215.1.
- 2 H+ + 2-C-methyl-D-erythritol2-4-cyclodiphosphate + 2 Reducedferredoxin => H2O + 1-Hydroxy-2-methyl-2-butenyl 4-diphosphate + 2 Oxidizedferredoxin in the cytosol. (E)-4-hydroxy-3-methylbut-2-en-1-yl-diphosphate:oxidized ferredoxinoxidoreductase (hydrating) (EC 1.17.7.1), no gene assigned.
- 1-Hydroxy-2-methyl-2-butenyl 4-diphosphate + NADH + H+ => H2O + NAD + DMAPP in the cytosol. 1-hydroxy-2-methyl-2-(E)-butenyl 4-diphosphate reductase (dmpp) (EC 1.17.1.2), encoded by EGQ72784.1.
- Isopentenyldiphosphate <=> DMAPP in the cytosol. Isopentenyl-diphosphate delta3-delta2-isomerase (EC 5.3.3.2), encoded by EGQ72717.1.
- Isopentenyldiphosphate + DMAPP => PPi + H+ + Geranyldiphosphate in the cytosol. Dimethylallyl-diphosphate:isopentenyl-diphosphate (EC 2.5.1.1), no gene assigned.
- Geranyldiphosphate + 7 Isopentenyldiphosphate => 7 PPi + 7 H+ + Solanesyl diphosphate in the cytosol. geranyl-diphosphate:isopentenyl-diphosphate transtransferase (adding 7 isopentenyl units) (EC 2.5.1.84), encoded by EGQ72832.1.
- Isopentenyldiphosphate + Geranyldiphosphate => (2Z,6E)-Farnesyl diphosphate + PPi + H+ in the cytosol. Z-farnesyl diphosphate synthase (EC 2.5.1.68), encoded by EGQ72713.1 or EGQ72788.1.
- Isopentenyldiphosphate + Geranyldiphosphate => PPi + H+ + Farnesyldiphosphate in the cytosol. Geranyl-diphosphate:isopentenyl-diphosphate geranyltrans-transferase (EC 2.5.1.10), no gene assigned.
- Isopentenyldiphosphate + Farnesyldiphosphate => Geranylgeranyl diphosphate + PPi + H+ in the cytosol. trans,trans-Farnesyl-diphosphate:isopentenyl-diphosphate farnesyltranstransferase (EC 2.5.1.29), encoded by EGQ73298.1.
- 2 Isopentenyldiphosphate + Geranylgeranyl diphosphate => 2 PPi + 2 H+ + all-trans-Hexaprenyl diphosphate in the cytosol. geranylgeranyl-diphosphate:isopentenyl-diphosphate transferase (adding 2 isopentenyl units) (EC 2.5.1.82), no gene assigned.
- NADPH + H+ + 1-Hydroxy-2-methyl-2-butenyl 4-diphosphate => H2O + NADP + Isopentenyldiphosphate in the cytosol. isopentenyl-diphosphate:NAD(P)+ oxidoreductase (EC 1.17.1.2), encoded by EGQ72784.1.
- 7 Isopentenyldiphosphate + trans,trans,cis-Geranylgeranyl diphosphate => 7 PPi + 7 H+ + Bactoprenyl diphosphate in the cytosol. (2E,6E)-farnesyl-diphosphate:isopentenyl-diphosphate cistransferase (adding 8 isopentenyl units) (EC 2.5.1.31), no gene assigned.
- Protein C-terminal S-farnesyl-L-cysteine methyl ester + S-Adenosyl-homocysteine => Protein C-terminal S-farnesyl-L-cysteine + S-Adenosyl-L-methionine in the cytosol. S-Adenosyl-L-methionine:protein-C-terminal-S-farnesyl-L-cysteine O-methyltransferase (EC 2.1.1.100), no gene assigned.
- H+ + Methanol + Protein C-terminal S-farnesyl-L-cysteine => H2O + Protein C-terminal S-farnesyl-L-cysteine methyl ester in the cytosol. prenylcycteine methylesterase (EC 3.1.1.-), no gene assigned.